One subsystem of Achromobacter xylosoxidans GCA_001299035.1 (cristalzucsd/Achromobacter_xylosoxidans), a genome-scale metabolic model of Achromobacter xylosoxidans: 13 reactions and 31 genes.
The model file names no subsystems; reactions are grouped by the subsystem or pathway that their identifiers have in BiGG, VMH, KEGG or MetaCyc, so a group may be only a fragment of its pathway.

- ATP + H2O + Sulfate + GTP -> Phosphate + GDP + Diphosphate + Adenosine 5'-phosphosulfate in the cytoplasm. Sulfate adenyltransferase (EC 2.7.7.4), encoded by G_CUJ01869__46__1 and G_CUJ01849__46__1. MetaNetX MNXR104241.
- ATP + Adenosine 5'-phosphosulfate -> H+ + ADP + 3'-Phosphoadenylyl sulfate in the cytoplasm. Adenylyl-sulfate kinase (EC 2.7.1.25), no gene assigned. Rhea 24155, 24152; KEGG R00509; MetaNetX MNXR95159.
- 3'-Phosphoadenylyl sulfate + Reduced thioredoxin -> 2 H+ + Sulfite + Oxidized thioredoxin + Adenosine 3',5'-bisphosphate in the cytoplasm. Phosphoadenylyl-sulfate reductase (thioredoxin) (EC 1.8.4.8), encoded by (G_CUJ01890__46__1 and G_CUJ51935__46__1) or G_CUJ18715__46__1. KEGG R02021; MetaNetX MNXR102376.
- Adenosine 3',5'-bisphosphate + H2O -> Phosphate + AMP in the cytoplasm. 3',5'-bisphosphate nucleotidase (EC 3.1.3.7, 3.1.3.97), no gene assigned. Rhea 10041, 10040; KEGG R00188; MetaNetX MNXR96321.
- 5 H+ + Sulfite + 3 Nicotinamide adenine dinucleotide phosphate - reduced -> Hydrogen sulfide + 3 Nicotinamide adenine dinucleotide phosphate + 3 H2O in the cytoplasm. Sulfite reductase (NADPH2) (EC 1.8.1.2), encoded by G_CUJ41517__46__1. Rhea 13802, 13803; KEGG R00858; MetaNetX MNXR104650.
- Hydrogen sulfide + O-Acetyl-L-serine -> Acetate + H+ + L-Cysteine in the cytoplasm. Cysteine synthase (EC 2.5.1.47, 2.5.1.65), encoded by G_CUJ02281__46__1. Rhea 14829, 14831; KEGG R00897; MetaNetX MNXR97007.
- L-Cysteine + H2O -> Ammonium + Hydrogen sulfide + Pyruvate in the cytoplasm. Cysteine Desulfhydrase (EC 4.4.1.28, 4.4.1.8, 4.4.1.1), encoded by G_CUI90264__46__1 or G_CUI58891__46__1 or G_CUI60738__46__1 or G_CUI85737__46__1. Rhea 24932, 24931; KEGG R00782; MetaNetX MNXR96994.
- 2-Oxoglutarate + L-Cysteine -> L-Glutamate + Mercaptopyruvate in the cytoplasm. Cysteine transaminase (EC 2.6.1.3, 2.6.1.1), encoded by G_CUJ76193__46__1 or G_CUJ57125__46__1 or G_CUI56106__46__1 or G_CUI58769__46__1 or G_CUI58769__46__1 or G_CUI54890__46__1 or G_CUI42133__46__1 or G_CUI34206__46__1 or G_CUI29456__46__1 or G_CUJ50630__46__1 or G_CUJ50630__46__1 or G_CUJ43467__46__1 or G_CUI86009__46__1. Rhea 17444, 17442; KEGG R00896, R00895; MetaNetX MNXR96990.
- Hydrogen cyanide + Mercaptopyruvate -> Thiocyanate + H+ + Pyruvate in the cytoplasm. 3-mercaptopyruvate sulfurtransferase (EC 2.8.1.2), encoded by G_CUJ00396__46__1. Rhea 21741, 21740; KEGG R03106; MetaNetX MNXR138585.
- Glutaredoxin (reduced) + 3'-Phosphoadenylyl sulfate -> 2 H+ + Sulfite + Adenosine 3',5'-bisphosphate + Glutaredoxin (oxidized) in the cytoplasm. Phosphoadenylyl-sulfate reductase (glutaredoxin) (EC 1.8.4.8), encoded by (G_CUJ01890__46__1 and G_CUJ42841__46__1) or (G_CUJ41788__46__1 and G_CUJ01890__46__1). MetaNetX MNXR102377.
- L-Serine + Acetyl-CoA <-> O-Acetyl-L-serine + Coenzyme A in the cytoplasm. Serine O-acetyltransferase (EC 2.3.1.30), encoded by G_CUI27255__46__1. Rhea 24560, 24563; KEGG R00586; MetaNetX MNXR104275.
- Cys Gly + H2O -> L-Cysteine + Glycine in the cytoplasm. Alanyl aminopeptidase (cys-gly) (EC 3.4.11.2, 3.4.13.18, 3.4.11.23, 3.4.11.1, 3.4.13.-), encoded by G_CUJ06958__46__1 or G_CUI98095__46__1 or G_CUJ15445__46__1 or G_CUJ73874__46__1. Rhea 28786, 28785; KEGG R00899; MetaNetX MNXR95828.
- D-Cysteine + H2O -> Ammonium + Hydrogen sulfide + Pyruvate in the cytoplasm. D-cysteine desulfhydrase (EC 4.4.1.15), encoded by G_CUJ04069__46__1. Rhea 11269, 11270; KEGG R01874; MetaNetX MNXR96992.

Genes: G_CUI90264__46__1, G_CUI58891__46__1, G_CUI60738__46__1, G_CUI85737__46__1, G_CUJ01869__46__1, G_CUJ01849__46__1, G_CUI27255__46__1, G_CUJ01890__46__1, G_CUJ51935__46__1, G_CUJ18715__46__1, G_CUJ41517__46__1, G_CUJ00396__46__1, G_CUJ06958__46__1, G_CUI98095__46__1, G_CUJ15445__46__1, G_CUJ73874__46__1, G_CUJ42841__46__1, G_CUJ41788__46__1, G_CUJ04069__46__1, G_CUJ76193__46__1, G_CUJ57125__46__1, G_CUI56106__46__1, G_CUI58769__46__1, G_CUI54890__46__1, G_CUI42133__46__1, G_CUI34206__46__1, G_CUI29456__46__1, G_CUJ50630__46__1, G_CUJ43467__46__1, G_CUI86009__46__1, G_CUJ02281__46__1

Subsystem: Cysteine Metabolism